Achromobacter xylosoxidans GCA_001298915.1 (cristalzucsd/Achromobacter_xylosoxidans): Nucleotide Salvage Pathway
Organism: Achromobacter xylosoxidans
126 reactions and 58 genes.
The model file names no subsystems; reactions are grouped by the subsystem or pathway that their identifiers have in BiGG, VMH, KEGG or MetaCyc, so a group may be only a fragment of its pathway.

- GDP + H2O → H+ + Phosphate + GMP in the cytoplasm. Nucleoside diphosphatase  GDP (EC 3.6.1.6, 3.6.1.5, 3.6.1.42), no gene assigned. Rhea 22159, 22156; KEGG R00328; MetaNetX MNXR101928.
- GMP + H2O → Phosphate + Guanosine in the cytoplasm. 5'-nucleotidase (GMP) (EC 3.1.3.5), encoded by G_CUJ00289__46__1 [CUJ00289.1] or G_CUI78558__46__1 [CUI78558.1]. Rhea 27715, 27716; KEGG R01227; MetaNetX MNXR100381.
- ATP + Guanosine → H+ + ADP + GMP in the cytoplasm. Guanosine kinase (EC 2.7.1.73), no gene assigned. Rhea 27711, 27710; KEGG R01228; MetaNetX MNXR100432.
- ATP + GMP ⇌ ADP + GDP in the cytoplasm. Guanylate kinase (GMP:ATP) (EC 2.7.4.8), encoded by G_CUI79469__46__1 [CUI79469.1]. Rhea 20783, 20782; KEGG R00332; MetaNetX MNXR100144.
- H2O + UDP → H+ + UMP + Phosphate in the cytoplasm. Nucleoside diphosphatase  UDP (EC 3.6.1.6, 3.6.1.5, 3.1.3.2, 3.6.1.9), encoded by G_CUI73504__46__1 [CUI73504.1] or G_CUI76087__46__1 [CUI76087.1]. KEGG R00155; MetaNetX MNXR101931.
- UMP + H2O → Phosphate + Uridine in the cytoplasm. 5'-nucleotidase (UMP) (EC 3.1.3.5), encoded by G_CUJ00289__46__1 [CUJ00289.1] or G_CUI78558__46__1 [CUI78558.1]. Rhea 29362, 29360; KEGG R00963; MetaNetX MNXR102032.
- Phosphate + Uridine ⇌ Alpha-D-Ribose 1-phosphate + Uracil in the cytoplasm. Pyrimidine-nucleoside phosphorylase (uracil) (EC 2.4.2.3, 2.4.2.2), no gene assigned. Rhea 24391, 24388; KEGG R01876; MetaNetX MNXR103377.
- Phosphate + Adenosine ⇌ Alpha-D-Ribose 1-phosphate + Adenine in the cytoplasm. Purine-nucleoside phosphorylase (Adenosine) (EC 2.4.2.1), no gene assigned. Rhea 27644, 27645; KEGG R01561; MetaNetX MNXR103343.
- Phosphate + Deoxyadenosine ⇌ 2-Deoxy-D-ribose 1-phosphate + Adenine in the cytoplasm. Purine-nucleoside phosphorylase (Deoxyadenosine) (EC 2.4.2.1), no gene assigned. Rhea 27743, 27742; KEGG R02557; MetaNetX MNXR103344.
- Deoxyuridine + Phosphate ⇌ 2-Deoxy-D-ribose 1-phosphate + Uracil in the cytoplasm. Deoxyuridine phosphorylase (EC 2.4.2.3, 2.4.2.1, 2.4.2.4, 2.4.2.2), no gene assigned. Rhea 22825, 22824; KEGG R02484; MetaNetX MNXR97818.
- Phosphate + Thymidine ⇌ 2-Deoxy-D-ribose 1-phosphate + Thymine in the cytoplasm. Thymidine phosphorylase (EC 2.4.2.4, 2.4.2.2), no gene assigned. Rhea 16040, 16038; KEGG R01570; MetaNetX MNXR104887.
- Uracil + 5-Phospho-alpha-D-ribose 1-diphosphate → UMP + Diphosphate in the cytoplasm. Uracil phosphoribosyltransferase (EC 2.4.2.9), encoded by G_CUJ33444__46__1 [CUJ33444.1]. Rhea 13018, 13019; KEGG R00966; MetaNetX MNXR105142.
- UMP + ATP ⇌ ADP + UDP in the cytoplasm. UMP kinase (EC 2.7.4.4, 2.7.4.22, 2.7.4.14), encoded by G_CUI76210__46__1 [CUI76210.1]. Rhea 24400, 24402; KEGG R00158; MetaNetX MNXR105118.
- H+ + O2 + Uracil + NADH → Ureidoacrylate peracid + NAD+ in the cytoplasm. Pyrimidine oxygenase, encoded by G_CUI84245__46__1 [CUI84245.1]. MetaNetX MNXR103383.
- NAD+ + 5,6-dihydrouracil ⇌ H+ + Uracil + NADH in the cytoplasm. Dihydrouracil dehydrogenase (NAD) (EC 1.3.1.1), encoded by G_CUI35149__46__1 [CUI35149.1]. Rhea 20189, 20192; KEGG R00977; MetaNetX MNXR97816.
- 5-Phospho-alpha-D-ribose 1-diphosphate + Adenine → Diphosphate + AMP in the cytoplasm. Adenine phosphoribosyltransferase (EC 2.4.2.8, 2.4.2.7), encoded by G_CUJ06558__46__1 [CUJ06558.1]. Rhea 16610, 16612; KEGG R00190; MetaNetX MNXR95482.
- H+ + H2O + Adenine → Ammonium + Hypoxanthine in the cytoplasm. Adenine deaminase (EC 3.5.4.2), no gene assigned. Rhea 23690, 23689; KEGG R01244; MetaNetX MNXR95443.
- 5-Phospho-alpha-D-ribose 1-diphosphate + Hypoxanthine → IMP + Diphosphate in the cytoplasm. Hypoxanthine phosphoribosyltransferase (Hypoxanthine) (EC 2.4.2.8), no gene assigned. Rhea 17976, 17974; KEGG R01132; MetaNetX MNXR100752.
- IMP + H2O → Phosphate + Inosine in the cytoplasm. 5'-nucleotidase (IMP) (EC 3.1.3.5, 3.1.3.99), encoded by G_CUJ00289__46__1 [CUJ00289.1] or G_CUI78558__46__1 [CUI78558.1]. Rhea 27721, 27718; KEGG R01126; MetaNetX MNXR102030.
- Phosphate + Inosine ⇌ Alpha-D-Ribose 1-phosphate + Hypoxanthine in the cytoplasm. Purine-nucleoside phosphorylase (Inosine) (EC 2.4.2.15, 2.4.2.1), no gene assigned. Rhea 27649, 27647; KEGG R01863; MetaNetX MNXR103347.
- NAD+ + H2O + Hypoxanthine → H+ + Xanthine + NADH in the cytoplasm. Hypoxanthine dehydrogenase (EC 1.17.1.4), encoded by G_CUJ19582__46__1 [CUJ19582.1]. Rhea 24671, 24672; KEGG R01768; MetaNetX MNXR100747.
- Xanthine + 5-Phospho-alpha-D-ribose 1-diphosphate → Diphosphate + Xanthosine 5'-phosphate in the cytoplasm. Xanthine phosphoribosyltransferase (EC 2.4.2.8, 2.4.2.22), encoded by G_CUJ37132__46__1 [CUJ37132.1]. Rhea 10800, 10803; KEGG R02142; MetaNetX MNXR105243.
- Xanthosine 5'-phosphate + H2O → Xanthosine + Phosphate in the cytoplasm. 5'-nucleotidase (XMP) (EC 3.1.3.5), encoded by G_CUJ00289__46__1 [CUJ00289.1] or G_CUI78558__46__1 [CUI78558.1]. Rhea 28532, 28530; KEGG R02719; MetaNetX MNXR102029.
- Xanthine + NAD+ + H2O → H+ + NADH + Urate in the cytoplasm. Xanthine dehydrogenase (EC 1.17.1.4), encoded by G_CUJ19582__46__1 [CUJ19582.1]. Rhea 16669, 16670; KEGG R02103; MetaNetX MNXR105225.
- ATP + Inosine → H+ + IMP + ADP in the cytoplasm. Insosine kinase (EC 2.7.1.73), no gene assigned. Rhea 21142, 21143; KEGG R01131; MetaNetX MNXR100845.
- ATP + Uridine → H+ + UMP + ADP in the cytoplasm. Uridine kinase  ATPUridine (EC 2.7.1.48, 2.7.1.213), no gene assigned. Rhea 16828, 16826; KEGG R00964; MetaNetX MNXR105162.
- H2O + GTP → Inorganic triphosphate + Guanosine in the cytoplasm. Nucleoside triphosphate tripolyhydrolase, encoded by G_CUJ02957__46__1 [CUJ02957.1]. Rhea 30562, 30559; MetaNetX MNXR102058.
- ADP + Reduced thioredoxin → DADP + Oxidized thioredoxin + H2O in the cytoplasm. Ribonucleoside-diphosphate reductase (ADP) (EC 1.17.4.1), encoded by G_CUJ30116__46__1 [CUJ30116.1] and G_CUJ30101__46__1 [CUJ30101.1]. KEGG R02017; MetaNetX MNXR104060.
- DADP + ATP ⇌ ADP + DATP in the cytoplasm. Nucleoside-diphosphate kinase (ATP:dADP) (EC 2.7.4.6), encoded by G_CUJ36893__46__1 [CUJ36893.1]. Rhea 27675, 27674; KEGG R01137; MetaNetX MNXR101940.
- H+ + DATP + H2O → Ammonium + DITP(4-) in the cytoplasm. DATP amine hydrolysis (spontaneous), spontaneous (no gene). MetaNetX MNXR97174.
- DITP(4-) + H2O → H+ + DIMP C10H12N4O7P + Diphosphate in the cytoplasm. Nucleoside triphosphate pyrophosphorylase (ditp) (EC 3.6.1.66, 3.6.1.-), encoded by G_CUI79726__46__1 [CUI79726.1]. Rhea 28343, 28342; KEGG R03531; MetaNetX MNXR102050.
- DIMP C10H12N4O7P + H2O → Phosphate + Deoxyinosine in the cytoplasm. 5'-nucleotidase (dIMP), encoded by G_CUI78558__46__1 [CUI78558.1]. Rhea 29386, 29384; MetaNetX MNXR102031.
- DATP + H2O → H+ + Diphosphate + DAMP in the cytoplasm. Nucleoside triphosphate pyrophosphorylase (datp) (EC 3.6.1.19, 3.6.1.9), encoded by G_CUI76087__46__1 [CUI76087.1]. Rhea 28336, 28337; MetaNetX MNXR97173.
- H2O + DAMP → Phosphate + Deoxyadenosine in the cytoplasm. 5'-nucleotidase (dAMP) (EC 3.1.3.5, 3.1.3.89), encoded by G_CUI78558__46__1 [CUI78558.1]. Rhea 29371, 29374; KEGG R02088; MetaNetX MNXR102036.
- H+ + Deoxyadenosine + H2O → Ammonium + Deoxyinosine in the cytoplasm. Deoxyadenosine deaminase (EC 3.5.4.4), encoded by G_CUI66777__46__1 [CUI66777.1]. Rhea 28193, 28190; KEGG R02556; MetaNetX MNXR97076.
- ATP + DAMP ⇌ DADP + ADP in the cytoplasm. Deoxyadenylate kinase (EC 2.7.4.11, 2.7.4.13, 2.7.4.3), encoded by G_CUI64731__46__1 [CUI64731.1]. Rhea 23100, 23103; KEGG R01547; MetaNetX MNXR96117.
- Reduced thioredoxin + UDP → DUDP + Oxidized thioredoxin + H2O in the cytoplasm. Ribonucleoside-diphosphate reductase (UDP) (EC 1.17.4.1), encoded by G_CUJ30116__46__1 [CUJ30116.1] and G_CUJ30101__46__1 [CUJ30101.1]. KEGG R02018; MetaNetX MNXR104066.
- DUDP + ATP ⇌ DUTP + ADP in the cytoplasm. Nucleoside-diphosphate kinase (ATP:dUDP) (EC 2.7.4.6), encoded by G_CUJ36893__46__1 [CUJ36893.1]. Rhea 28584, 28583; KEGG R02331; MetaNetX MNXR101938.
- DUTP + H2O → H+ + Diphosphate + DUMP in the cytoplasm. DUTP diphosphatase (EC 3.6.1.-, 3.6.1.23, 3.6.1.9), encoded by G_CUI63955__46__1 [CUI63955.1] or G_CUI76087__46__1 [CUI76087.1]. Rhea 10251, 10249; KEGG R02100; MetaNetX MNXR97822.
- 5,10-Methylenetetrahydrofolate + DUMP → DTMP + 7,8-Dihydrofolate in the cytoplasm. Thymidylate synthase (EC 2.1.1.45), encoded by G_CUI56407__46__1 [CUI56407.1]. Rhea 12106, 12104; KEGG R02101; MetaNetX MNXR104889.
- DTMP + H2O → Phosphate + Thymidine in the cytoplasm. 5'-nucleotidase (dTMP) (EC 3.1.3.35, 3.1.3.89, 3.1.3.5), encoded by G_CUI78558__46__1 [CUI78558.1]. Rhea 11081, 11083; KEGG R01569; MetaNetX MNXR102035.
- Thymidine + ATP → H+ + ADP + DTMP in the cytoplasm. Thymidine kinase (ATP:thymidine) (EC 2.7.1.145, 2.7.1.21), encoded by G_CUJ21657__46__1 [CUJ21657.1] or G_CUI55219__46__1 [CUI55219.1]. Rhea 19130, 19132; KEGG R01567; MetaNetX MNXR104885.
- ATP + DTMP ⇌ ADP + DTDP in the cytoplasm. DTMP kinase (EC 2.7.4.13, 2.7.4.12, 2.7.4.9), encoded by G_CUI76770__46__1 [CUI76770.1]. Rhea 13520, 13518; KEGG R02094; MetaNetX MNXR97804.
- ATP + DTDP ⇌ ADP + DTTP in the cytoplasm. Nucleoside-diphosphate kinase (ATP:dTDP) (EC 2.7.4.6), encoded by G_CUJ36893__46__1 [CUJ36893.1]. Rhea 27682, 27684; KEGG R02093; MetaNetX MNXR101937.
- DTTP + H2O → H+ + DTMP + Diphosphate in the cytoplasm. Nucleoside triphosphate pyrophosphorylase (dttp) (EC 3.6.1.19, 3.6.1.9), encoded by G_CUI76087__46__1 [CUI76087.1]. Rhea 28537, 28534; KEGG R11323; MetaNetX MNXR97809.
- Phosphoenolpyruvate + H+ + DTDP → DTTP + Pyruvate in the cytoplasm. RE2954, encoded by G_CUI43661__46__1 [CUI43661.1].
- H2O + DUMP → Deoxyuridine + Phosphate in the cytoplasm. 5'-nucleotidase (dUMP) (EC 3.1.3.5, 3.1.3.89), encoded by G_CUJ00289__46__1 [CUJ00289.1] or G_CUI78558__46__1 [CUI78558.1]. Rhea 29358, 29355; KEGG R02102; MetaNetX MNXR102028.
- Deoxyuridine + ATP → H+ + ADP + DUMP in the cytoplasm. Deoxyuridine kinase (ATP:Deoxyuridine) (EC 2.7.1.145, 2.7.1.21), encoded by G_CUI82844__46__1 [CUI82844.1]. Rhea 28209, 28206; KEGG R02099; MetaNetX MNXR97817.
- H2O + CMP → Cytidine + Phosphate in the cytoplasm. 5'-nucleotidase (CMP) (EC 3.1.3.5, 3.1.3.91), encoded by G_CUI78558__46__1 [CUI78558.1]. Rhea 29370, 29368; KEGG R00511; MetaNetX MNXR102034.
- Cytidine + GTP → H+ + GDP + CMP in the cytoplasm. Cytidine kinase (GTP) (EC 2.7.1.48, 2.7.1.213), encoded by G_CUI86359__46__1 [CUI86359.1]. Rhea 28165, 28164; KEGG R00517; MetaNetX MNXR97042.
- Cytidine + ATP → H+ + ADP + CMP in the cytoplasm. ATP:cytidine 5'-phosphotransferase (EC 2.7.1.48, 2.7.1.213), no gene assigned. Rhea 24675, 24676; KEGG R00513; MetaNetX MNXR97041.
- H2O + AMP → Phosphate + Adenosine in the cytoplasm. 5'-nucleotidase (AMP) (EC 3.1.3.5), encoded by G_CUJ00289__46__1 [CUJ00289.1] or G_CUI78558__46__1 [CUI78558.1]. Rhea 29376, 29378; KEGG R00183; MetaNetX MNXR102037.
- ATP + Adenosine → H+ + ADP + AMP in the cytoplasm. Adenosine kinase (EC 2.7.1.74, 2.7.1.20), encoded by G_CUI64731__46__1 [CUI64731.1]. Rhea 20827, 20824; KEGG R00185; MetaNetX MNXR95456.
- H+ + Adenosine + H2O → Ammonium + Inosine in the cytoplasm. Adenosine deaminase (EC 3.5.4.4), encoded by G_CUI66777__46__1 [CUI66777.1]. Rhea 24411, 24408; KEGG R01560; MetaNetX MNXR95432.
- ATP + AMP ⇌ 2 ADP in the cytoplasm. Adenylate kinase (EC 2.7.4.3), encoded by G_CUI64731__46__1 [CUI64731.1]. Rhea 12975, 12973; KEGG R00127; MetaNetX MNXR95450.
- ATP + UDP ⇌ ADP + UTP in the cytoplasm. Nucleoside-diphosphate kinase (ATP:UDP) (EC 2.7.4.6), encoded by G_CUJ36893__46__1 [CUJ36893.1]. Rhea 25101, 25098; KEGG R00156; MetaNetX MNXR101935.
- 2 Flavodoxin reduced + 2 H+ + UTP → DUTP + H2O + 2 Flavodoxin semi oxidized in the cytoplasm. Ribonucleoside-triphosphate reductase (UTP) (flavodoxin), encoded by G_CUI35114__46__1 [CUI35114.1]. MetaNetX MNXR104081.
- UTP + H2O → H+ + UMP + Diphosphate in the cytoplasm. Nucleoside triphosphate pyrophosphorylase (utp) (EC 3.6.1.8, 3.6.1.9), encoded by G_CUI76087__46__1 [CUI76087.1]. Rhea 29397, 29398; KEGG R00662; MetaNetX MNXR102055.
- ATP + GDP ⇌ ADP + GTP in the cytoplasm. Nucleoside-diphosphate kinase (ATP:GDP) (EC 2.7.4.6), encoded by G_CUJ36893__46__1 [CUJ36893.1]. Rhea 27689, 27686; KEGG R00330; MetaNetX MNXR96119.
- ADPribose + H2O → Alpha-D-Ribose 5-phosphate + 2 H+ + AMP in the cytoplasm. ADPribose diphosphatase (EC 3.6.1.13), encoded by G_CUI40559__46__1 [CUI40559.1] or G_CUI65805__46__1 [CUI65805.1]. MetaNetX MNXR95480.
- H2O + AMP → Alpha-D-Ribose 5-phosphate + Adenine in the cytoplasm. AMP nucleosidase (EC 3.2.2.4), encoded by G_CUI79586__46__1 [CUI79586.1]. MetaNetX MNXR95827.
- H+ + H2O + Cytosine → Ammonium + Uracil in the cytoplasm. Cytosine deaminase (EC 3.5.4.1), encoded by G_CUI95834__46__1 [CUI95834.1] or G_CUI95834__46__1 [CUI95834.1] or G_CUI39072__46__1 [CUI39072.1]. Rhea 20605, 20606; KEGG R00974; MetaNetX MNXR96927.
- H2O + P1,P5-Bis(5'-adenosyl) pentaphosphate → 2 H+ + ADP + ATP in the cytoplasm. Ap5A hydrolase (EC 3.6.1.61), encoded by G_CUJ29674__46__1 [CUJ29674.1]. Rhea 30528, 30530; KEGG R09880; MetaNetX MNXR95859.
- ATP → Diphosphate + CAMP in the cytoplasm. Adenylate cyclase (EC 4.6.1.1), encoded by G_CUI55200__46__1 [CUI55200.1] or G_CUI55200__46__1 [CUI55200.1] or G_CUJ06831__46__1 [CUJ06831.1]. Rhea 15389, 15390; KEGG R00089; MetaNetX MNXR95444.
- H2O + CAMP → H+ + AMP in the cytoplasm. 3',5'-cyclic-nucleotide phosphodiesterase (EC 3.1.4.53, 3.1.4.17), encoded by G_CUI97524__46__1 [CUI97524.1] or G_CUI99175__46__1 [CUI99175.1]. Rhea 25278, 25280; KEGG R00191; MetaNetX MNXR95886.
- H2O + GTP → H+ + Phosphate + GDP in the cytoplasm. Nucleoside-triphosphatase (GTP) (EC 3.6.1.5, 3.6.5.5, 3.6.1.15, 3.6.5.3, 3.6.5.1, 3.6.5.2, 3.6.5.6, 3.6.5.4), encoded by G_CUI30203__46__1 [CUI30203.1] or G_CUJ04531__46__1 [CUJ04531.1] or G_CUJ37057__46__1 [CUJ37057.1]. Rhea 19669, 19671; KEGG R00335; MetaNetX MNXR102043.
- GTP + AMP ⇌ ADP + GDP in the cytoplasm. Adentylate kinase (GTP) (EC 2.7.4.10, 2.7.4.4), encoded by G_CUI64731__46__1 [CUI64731.1]. Rhea 29865, 29863; MetaNetX MNXR95452.
- P1,P4-Bis(5'-guanosyl) tetraphosphate + H2O → 2 H+ + 2 GDP in the cytoplasm. Gp4G hydrolase, encoded by G_CUJ29674__46__1 [CUJ29674.1]. Rhea 30204, 30205; MetaNetX MNXR100398.
- ATP + CMP ⇌ ADP + CDP in the cytoplasm. Cytidylate kinase (CMP) (EC 2.7.4.25, 2.7.4.14), encoded by G_CUI30844__46__1 [CUI30844.1]. Rhea 11603, 11601; KEGG R00512; MetaNetX MNXR97047.
- H2O + CDP → H+ + Phosphate + CMP in the cytoplasm. CDP phosphohydrolase (EC 3.6.1.6, 3.6.1.5), no gene assigned. KEGG R00514; MetaNetX MNXR96559.
- Reduced thioredoxin + CDP → Oxidized thioredoxin + H2O + DCDP in the cytoplasm. Ribonucleoside-diphosphate reductase (CDP) (EC 1.17.4.1), encoded by G_CUJ30116__46__1 [CUJ30116.1] and G_CUJ30101__46__1 [CUJ30101.1]. KEGG R02024; MetaNetX MNXR104064.
- ATP + DCDP ⇌ ADP + DCTP in the cytoplasm. Nucleoside-diphosphate kinase (ATP:dCDP) (EC 2.7.4.6), encoded by G_CUJ36893__46__1 [CUJ36893.1]. Rhea 27678, 27681; KEGG R02326; MetaNetX MNXR101939.
- H+ + DCTP + H2O → DUTP + Ammonium in the cytoplasm. DCTP deaminase (EC 3.5.4.13), encoded by G_CUI56915__46__1 [CUI56915.1]. Rhea 22683, 22681; KEGG R02325; MetaNetX MNXR97201.
- DCTP + H2O → H+ + Diphosphate + DCMP in the cytoplasm. Nucleoside triphosphate pyrophosphorylase (dctp) (EC 3.6.1.9, 3.6.1.12, 3.6.1.65), encoded by G_CUI76087__46__1 [CUI76087.1]. Rhea 22637, 22636; KEGG R01668; MetaNetX MNXR97203.
- ATP + DCMP ⇌ ADP + DCDP in the cytoplasm. Cytidylate kinase (dCMP) (EC 2.7.4.13, 2.7.4.14, 2.7.4.25), encoded by G_CUI30844__46__1 [CUI30844.1]. Rhea 25096, 25094; KEGG R01665; MetaNetX MNXR97053.
- DCMP + H2O → Phosphate + Deoxycytidine in the cytoplasm. 5'-nucleotidase (dCMP) (EC 3.1.3.5, 3.1.3.89), encoded by G_CUJ00289__46__1 [CUJ00289.1] or G_CUI78558__46__1 [CUI78558.1]. Rhea 29364, 29365; KEGG R01664; MetaNetX MNXR102033.
- ATP + CDP ⇌ CTP + ADP in the cytoplasm. Nucleoside-diphosphate kinase (ATP:CDP) (EC 2.7.4.6), encoded by G_CUJ36893__46__1 [CUJ36893.1]. Rhea 25240, 25239; KEGG R00570; MetaNetX MNXR101936.
- CTP + H2O → H+ + Phosphate + CDP in the cytoplasm. Nucleoside-triphosphatase (CTP) (EC 3.6.1.5, 3.6.1.15), encoded by G_CUI30203__46__1 [CUI30203.1]. Rhea 29389, 29387; KEGG R00569; MetaNetX MNXR102045.
- Glutaredoxin (reduced) + CDP → H2O + DCDP + Glutaredoxin (oxidized) in the cytoplasm. Ribonucleoside-diphosphate reductase (CDP) (glutaredoxin), encoded by G_CUJ30116__46__1 [CUJ30116.1]. MetaNetX MNXR104065.
- Phosphoenolpyruvate + H+ + CDP → CTP + Pyruvate in the cytoplasm. Pyruvate kinase(4) (EC 2.7.1.40), encoded by G_CUI43661__46__1 [CUI43661.1]. KEGG R00572; MetaNetX MNXR103373.
- 2 Flavodoxin reduced + 2 H+ + CTP → DCTP + H2O + 2 Flavodoxin semi oxidized in the cytoplasm. Ribonucleoside-triphosphate reductase (CTP) (flavodoxin), encoded by G_CUI35114__46__1 [CUI35114.1]. MetaNetX MNXR104078.
- CTP + H2O → H+ + Diphosphate + CMP in the cytoplasm. Nucleoside triphosphate pyrophosphorylase (ctp) (EC 3.6.1.8, 3.6.1.9, 3.6.1.65), encoded by G_CUI76087__46__1 [CUI76087.1]. Rhea 27765, 27763; KEGG R00515; MetaNetX MNXR102053.
- H2O + DGMP → Deoxyguanosine + Phosphate in the periplasm. 5'-nucleotidase (dGMP) (EC 3.1.3.5, 3.1.3.89), encoded by G_CUJ00289__46__1 [CUJ00289.1] or G_CUI78558__46__1 [CUI78558.1]. Rhea 29382, 29380; KEGG R01968; MetaNetX MNXR102038.
- Glutaredoxin (reduced) + UDP → DUDP + H2O + Glutaredoxin (oxidized) in the cytoplasm. Ribonucleoside-diphosphate reductase (UDP) (glutaredoxin), encoded by G_CUJ30116__46__1 [CUJ30116.1]. MetaNetX MNXR104067.
- ADP + Glutaredoxin (reduced) → DADP + H2O + Glutaredoxin (oxidized) in the cytoplasm. Ribonucleoside-diphosphate reductase (ADP) (glutaredoxin), encoded by (G_CUJ30101__46__1 [CUJ30101.1] and G_CUJ30116__46__1 [CUJ30116.1]) or (G_CUJ12280__46__1 [CUJ12280.1] and G_CUJ12239__46__1 [CUJ12239.1]). MetaNetX MNXR104061.
- Glutaredoxin (reduced) + GDP → DGDP + H2O + Glutaredoxin (oxidized) in the cytoplasm. Ribonucleoside-diphosphate reductase (GDP) (glutaredoxin), encoded by (G_CUJ30101__46__1 [CUJ30101.1] and G_CUJ30116__46__1 [CUJ30116.1]) or (G_CUJ12280__46__1 [CUJ12280.1] and G_CUJ12239__46__1 [CUJ12239.1]). MetaNetX MNXR104063.
- DGDP + ATP ⇌ ADP + DGTP in the cytoplasm. Nucleoside-diphosphate kinase (ATP:dGDP) (EC 2.7.4.6), encoded by G_CUJ36893__46__1 [CUJ36893.1]. Rhea 27692, 27690; KEGG R01857; MetaNetX MNXR96118.
- H2O + DGTP → Inorganic triphosphate + Deoxyguanosine in the cytoplasm. Nucleoside triphosphate tripolyhydrolase (EC 3.1.5.1), encoded by G_CUJ02957__46__1 [CUJ02957.1]. Rhea 15196, 15195; KEGG R01856; MetaNetX MNXR102057.
- H2O + DGTP → H+ + Diphosphate + DGMP in the cytoplasm. Nucleoside triphosphate pyrophosphorylase (dgtp) (EC 3.6.1.-, 3.6.1.19, 3.6.1.9), encoded by G_CUI76087__46__1 [CUI76087.1]. Rhea 28364, 28363; KEGG R01855; MetaNetX MNXR102049.
- DGMP + H2O → Phosphate + Deoxyguanosine in the cytoplasm. 5'-nucleotidase (dGMP) (EC 3.1.3.5, 3.1.3.89), encoded by G_CUJ00289__46__1 [CUJ00289.1] or G_CUI78558__46__1 [CUI78558.1]. Rhea 29382, 29380; KEGG R01968; MetaNetX MNXR102038.
- ATP + DGMP ⇌ ADP + DGDP in the cytoplasm. Deoxyguanylate kinase (dGMP:ATP) (EC 2.7.4.13, 2.7.4.12, 2.7.4.8), encoded by G_CUI79469__46__1 [CUI79469.1]. Rhea 12697, 12699; KEGG R02090; MetaNetX MNXR97320.
- GTP → Diphosphate + 3',5'-Cyclic GMP in the cytoplasm. Guanylate cyclase (EC 4.6.1.2, 4.6.1.1), encoded by G_CUI55200__46__1 [CUI55200.1] or G_CUI55200__46__1 [CUI55200.1] or G_CUJ06831__46__1 [CUJ06831.1]. Rhea 13668, 13667; KEGG R00434; MetaNetX MNXR100463.
- H2O + 3',5'-Cyclic GMP → H+ + GMP in the cytoplasm. 3',5'-cyclic-nucleotide phosphodiesterase (EC 3.1.4.35, 3.1.4.17), encoded by G_CUI97524__46__1 [CUI97524.1] or G_CUI99175__46__1 [CUI99175.1]. Rhea 16957, 16958; KEGG R01234; MetaNetX MNXR100078.
- H+ + ATP + H2O → Ammonium + ITP in the cytoplasm. ATP amine hydrolysis (spontaneous) (EC 3.5.4.17, 3.5.4.18), spontaneous (no gene). Rhea 13038, 13040; KEGG R00088; MetaNetX MNXR96130.
- ITP + AMP ⇌ ADP + IDP in the cytoplasm. Adentylate kinase (ITP), encoded by G_CUI64731__46__1 [CUI64731.1]. Rhea 29868, 29870; MetaNetX MNXR95453.
- H2O + ITP → H+ + Phosphate + IDP in the cytoplasm. Nucleoside-triphosphatase (ITP) (EC 3.6.1.5), encoded by G_CUI30203__46__1 [CUI30203.1]. Rhea 28331, 28332; KEGG R00719; MetaNetX MNXR100892.
- H2O + ITP → H+ + IMP + Diphosphate in the cytoplasm. Nucleoside triphosphate pyrophosphorylase (itp) (EC 3.6.1.8, 3.6.1.-, 3.6.1.9), encoded by G_CUI76087__46__1 [CUI76087.1]. Rhea 29399, 29402; KEGG R00720; MetaNetX MNXR102056.
- H2O + Xanthosine 5'-phosphate → Xanthosine + Phosphate in the periplasm. 5'-nucleotidase (XMP) (EC 3.1.3.5), encoded by G_CUJ00289__46__1 [CUJ00289.1] or G_CUI78558__46__1 [CUI78558.1]. Rhea 28532, 28530; KEGG R02719; MetaNetX MNXR102029.
- DUMP + H2O → Deoxyuridine + Phosphate in the periplasm. 5'-nucleotidase (dUMP) (EC 3.1.3.5, 3.1.3.89), encoded by G_CUJ00289__46__1 [CUJ00289.1] or G_CUI78558__46__1 [CUI78558.1]. Rhea 29358, 29355; KEGG R02102; MetaNetX MNXR102028.
- H2O + UMP → Uridine + Phosphate in the periplasm. 5'-nucleotidase (UMP) (EC 3.1.3.5), encoded by G_CUJ00289__46__1 [CUJ00289.1] or G_CUI78558__46__1 [CUI78558.1]. Rhea 29362, 29360; KEGG R00963; MetaNetX MNXR102032.
- H2O + DCMP → Deoxycytidine + Phosphate in the periplasm. 5'-nucleotidase (dCMP) (EC 3.1.3.5, 3.1.3.89), encoded by G_CUJ00289__46__1 [CUJ00289.1] or G_CUI78558__46__1 [CUI78558.1]. Rhea 29364, 29365; KEGG R01664; MetaNetX MNXR102033.
- H2O + CMP → Cytidine + Phosphate in the periplasm. 5'-nucleotidase (CMP) (EC 3.1.3.5, 3.1.3.91), encoded by G_CUJ00289__46__1 [CUJ00289.1] or G_CUI78558__46__1 [CUI78558.1]. Rhea 29370, 29368; KEGG R00511; MetaNetX MNXR102034.
- H2O + DTMP → Thymidine + Phosphate in the periplasm. 5'-nucleotidase (dTMP) (EC 3.1.3.35, 3.1.3.89, 3.1.3.5), encoded by G_CUJ00289__46__1 [CUJ00289.1] or G_CUI78558__46__1 [CUI78558.1]. Rhea 11081, 11083; KEGG R01569; MetaNetX MNXR102035.
- H2O + DAMP → Phosphate + Deoxyadenosine in the periplasm. 5'-nucleotidase (dAMP) (EC 3.1.3.5, 3.1.3.89), encoded by G_CUJ00289__46__1 [CUJ00289.1] or G_CUI78558__46__1 [CUI78558.1]. Rhea 29371, 29374; KEGG R02088; MetaNetX MNXR102036.
- H2O + AMP → Adenosine + Phosphate in the periplasm. 5'-nucleotidase (AMP) (EC 3.1.3.5), encoded by G_CUJ00289__46__1 [CUJ00289.1] or G_CUI78558__46__1 [CUI78558.1]. Rhea 29376, 29378; KEGG R00183; MetaNetX MNXR102037.
- H2O + GMP → Guanosine + Phosphate in the periplasm. 5'-nucleotidase (GMP) (EC 3.1.3.5), encoded by G_CUJ00289__46__1 [CUJ00289.1] or G_CUI78558__46__1 [CUI78558.1]. Rhea 27715, 27716; KEGG R01227; MetaNetX MNXR100381.
- GDP + Reduced thioredoxin → DGDP + Oxidized thioredoxin + H2O in the cytoplasm. Ribonucleoside-diphosphate reductase (GDP) (EC 1.17.4.1), encoded by G_CUJ30116__46__1 [CUJ30116.1] and G_CUJ30101__46__1 [CUJ30101.1]. KEGG R02019; MetaNetX MNXR104062.
- Guanine + 5-Phospho-alpha-D-ribose 1-diphosphate → Diphosphate + GMP in the cytoplasm. Guanine phosphoribosyltransferase (EC 2.4.2.8, 2.4.2.7, 2.4.2.22), encoded by G_CUJ37132__46__1 [CUJ37132.1] or G_CUJ06558__46__1 [CUJ06558.1]. Rhea 25427, 25426; KEGG R01229; MetaNetX MNXR100409.
- H2O + IMP → Inosine + Phosphate in the periplasm. 5'-nucleotidase (IMP) (EC 3.1.3.5, 3.1.3.99), encoded by G_CUJ00289__46__1 [CUJ00289.1] or G_CUI78558__46__1 [CUI78558.1]. Rhea 27721, 27718; KEGG R01126; MetaNetX MNXR102030.
- 2 GTP → Cyclic diguanosine monophosphate + 2 Diphosphate in the cytoplasm. Diguanylate cyclase, encoded by G_CUI82466__46__1 [CUI82466.1] or G_CUI28507__46__1 [CUI28507.1] or G_CUI53002__46__1 [CUI53002.1] or G_CUJ20791__46__1 [CUJ20791.1] or G_CUI68371__46__1 [CUI68371.1]. MetaNetX MNXR97353.
- 5-Phosphoguanylyl(3->5)guanosine + H2O → H+ + 2 GMP in the cytoplasm. Linear diguanylate phosphodiesterase, encoded by G_CUI89806__46__1 [CUI89806.1]. MetaNetX MNXR101036.
- 2 Flavodoxin reduced + 2 H+ + ATP → DATP + H2O + 2 Flavodoxin semi oxidized in the cytoplasm. Ribonucleoside-triphosphate reductase (ATP) (flavodoxin), encoded by G_CUI35114__46__1 [CUI35114.1]. MetaNetX MNXR104072.
- 2 Flavodoxin reduced + 2 H+ + GTP → H2O + 2 Flavodoxin semi oxidized + DGTP in the cytoplasm. Ribonucleoside-triphosphate reductase (GTP) (flavodoxin), encoded by G_CUI35114__46__1 [CUI35114.1]. MetaNetX MNXR104075.
- H+ + 2 ATP → Diphosphate + P1,P4-Bis(5'-adenosyl) tetraphosphate in the cytoplasm. Ap4A synthetase (EC 2.7.7), encoded by G_CUI62288__46__1 [CUI62288.1]. Rhea 34936, 34935; MetaNetX MNXR95858.
- H2O + P1,P4-Bis(5'-adenosyl) tetraphosphate → 2 H+ + 2 ADP in the cytoplasm. Ap4A hydrolase (EC 3.6.1.41), encoded by G_CUJ29674__46__1 [CUJ29674.1]. Rhea 24254, 24253; KEGG R00125; MetaNetX MNXR95856.
- NADH + Peroxyaminoacrylate → NAD+ + H2O + 3-Aminoacrylate in the cytoplasm. Peroxyaminoacrylate reductase, encoded by G_CUI54736__46__1 [CUI54736.1]. MetaNetX MNXR103056.
- H+ + H2O + 3-Aminoacrylate → Ammonium + Malonate semialdehyde in the cytoplasm. 3-aminoacrylate hydrolase (EC 3.5.1.-), encoded by G_CUJ21701__46__1 [CUJ21701.1]. Rhea 34948, 34947; KEGG R09983; MetaNetX MNXR94854.
- H+ + Malonate semialdehyde + NADPH → NADP+ + 3-Hydroxypropanoate in the cytoplasm. Malonic semialdehyde reductase (EC 1.1.1.298, 1.1.1.-), encoded by G_CUJ23071__46__1 [CUJ23071.1]. Rhea 26439, 26438; KEGG R09289; MetaNetX MNXR101737.
- Phosphoenolpyruvate + H+ + UDP → UTP + Pyruvate in the cytoplasm. Pyruvate kinase(2) (EC 2.7.1.40), encoded by G_CUI43661__46__1 [CUI43661.1]. KEGG R00659; MetaNetX MNXR103372.
- Phosphoenolpyruvate + H+ + GDP → GTP + Pyruvate in the cytoplasm. Pyruvate kinase(3) (EC 2.7.1.40), encoded by G_CUI43661__46__1 [CUI43661.1]. Rhea 30295, 30296; KEGG R00430; MetaNetX MNXR100460.
- H+ + ATP + Nicotinate D-ribonucleotide ⇌ Diphosphate + Deamino-NAD+ in the cytoplasm. Nicotinate-nucleotide adenylyltransferase (EC 2.7.7.18, 2.7.7.1), encoded by G_CUJ35941__46__1 [CUJ35941.1]. Rhea 22863, 22861; KEGG R03005; MetaNetX MNXR101978.
- H+ + H2O + GTP → XTP + Ammonium in the cytoplasm. GTP amine hydrolysis (spontaneous), encoded by G_CUJ07425__46__1 [CUJ07425.1]. MetaNetX MNXR100459.
- XTP + H2O → H+ + Diphosphate + Xanthosine 5'-phosphate in the cytoplasm. Nucleoside triphosphate pyrophosphorylase (xtp) (EC 3.6.1.66, 3.6.1.-), encoded by G_CUI79726__46__1 [CUI79726.1]. Rhea 28613, 28610; KEGG R02720; MetaNetX MNXR102051.
- ATP + H2O → H+ + Diphosphate + AMP in the cytoplasm. Nucleoside triphosphate pyrophosphorylase (atp) (EC 3.6.1.8, 3.6.1.9), encoded by G_CUI76087__46__1 [CUI76087.1]. Rhea 14248, 14247; KEGG R00087; MetaNetX MNXR102054.
- H2O + GTP → H+ + Diphosphate + GMP in the cytoplasm. Nucleoside triphosphate pyrophosphorylase (gtp) (EC 3.6.1.8, 3.6.1.-, 3.6.1.9), encoded by G_CUI76087__46__1 [CUI76087.1]. Rhea 29391, 29392; KEGG R00426; MetaNetX MNXR102052.
- 2 H+ + Carbamate → Ammonium + CO2 in the cytoplasm. Carbamate deaminase (EC 4.2.1.104, 3.5.1.110), encoded by G_CUI68390__46__1 [CUI68390.1]. Rhea 15652, 15651; KEGG R07316; MetaNetX MNXR96481.

Genes: G_CUI86359__46__1, G_CUJ37132__46__1, G_CUJ36893__46__1, G_CUI73504__46__1, G_CUI76087__46__1, G_CUJ02957__46__1, G_CUJ30116__46__1, G_CUJ30101__46__1, G_CUI56407__46__1, G_CUJ21657__46__1, G_CUI55219__46__1, G_CUI64731__46__1, G_CUJ00289__46__1, G_CUI78558__46__1, G_CUI76210__46__1, G_CUI82844__46__1, G_CUJ33444__46__1, G_CUJ06558__46__1, G_CUI40559__46__1, G_CUI65805__46__1, G_CUI79586__46__1, G_CUI56915__46__1, G_CUI95834__46__1, G_CUI39072__46__1, G_CUJ29674__46__1, G_CUI55200__46__1, G_CUJ06831__46__1, G_CUI30203__46__1, G_CUJ04531__46__1, G_CUJ37057__46__1, G_CUI30844__46__1, G_CUJ12280__46__1, G_CUJ12239__46__1, G_CUI79726__46__1, G_CUI63955__46__1, G_CUI97524__46__1, G_CUI99175__46__1, G_CUI82466__46__1, G_CUI28507__46__1, G_CUI53002__46__1, G_CUJ20791__46__1, G_CUI68371__46__1, G_CUI89806__46__1, G_CUI35114__46__1, G_CUI43661__46__1, G_CUI62288__46__1, G_CUI54736__46__1, G_CUJ35941__46__1, G_CUI79469__46__1, G_CUI76770__46__1, G_CUJ07425__46__1, G_CUJ23071__46__1, G_CUJ21701__46__1, G_CUI84245__46__1, G_CUI68390__46__1, G_CUI66777__46__1, G_CUJ19582__46__1, G_CUI35149__46__1